Cardiolipin Biosynthesis CL(i-14:0/15:0/18:2(9Z,11Z)/19:0) (SMP0233030, PW234775)

Organism: Homo sapiens
Category: Metabolite Pathway / Metabolic

Description
Cardiolipin (CL) is an important component of the inner mitochondrial membrane where it constitutes about 20% of the total lipid composition. It is essential for the optimal function of numerous enzymes that are involved in mitochondrial energy metabolism (Wikipedia). Cardiolipin biosynthesis occurs mainly in the mitochondria, but there also exists an alternative synthesis route for CDP-diacylglycerol that takes place in the endoplasmic reticulum. This second route may supplement this pathway. All membrane-localized enzymes are coloured dark green in the image. First, dihydroxyacetone phosphate (or glycerone phosphate) from glycolysis is used by the cytosolic enzyme glycerol-3-phosphate dehydrogenase [NAD(+)] to synthesize sn-glycerol 3-phosphate. Second, the mitochondrial outer membrane enzyme glycerol-3-phosphate acyltransferase esterifies an acyl-group to the sn-1 position of sn-glycerol 3-phosphate to form 1-acyl-sn-glycerol 3-phosphate (lysophosphatidic acid or LPA). Third, the enzyme 1-acyl-sn-glycerol-3-phosphate acyltransferase converts LPA into phosphatidic acid (PA or 1,2-diacyl-sn-glycerol 3-phosphate) by esterifying an acyl-group to the sn-2 position of the glycerol backbone. PA is then transferred to the inner mitochondrial membrane to continue cardiolipin synthesis. Fourth, magnesium-dependent phosphatidate cytidylyltransferase catalyzes the conversion of PA into CDP-diacylglycerol. Fifth, CDP-diacylglycerol--glycerol-3-phosphate 3-phosphatidyltransferase synthesizes phosphatidylglycerophosphate (PGP). Sixth, phosphatidylglycerophosphatase and protein-tyrosine phosphatase dephosphorylates PGP to form phosphatidylglycerol (PG). Last, cardiolipin synthase catalyzes the synthesis of cardiolipin by transferring a phosphatidyl group from a second CDP-diacylglycerol to PG. It requires a divalent metal cation cofactor.

Reactions among these elements
1. Dihydroxyacetone phosphate + NADH => Glycerol 3-phosphate + NAD; catalyst: Glycerol-3-phosphate dehydrogenase [NAD(+)], cytoplasmic (GPD1)
2. Isotetradecanoyl-CoA + Glycerol 3-phosphate => Coenzyme A + LysoPA(i-14:0/0:0); catalyst: Glycerol-3-phosphate acyltransferase (GPAM)

Proteins
Glycerol-3-phosphate dehydrogenase [NAD(+)], cytoplasmic (GPD1, P21695); 1-Acyl-sn-glycerol-3-phosphate acyltransferase epsilon (AGPAT5, Q9NUQ2); Phosphatidate cytidylyltransferase 2 (CDS2, O95674); CDP-diacylglycerol--glycerol-3-phosphate 3-phosphatidyltransferase, mitochondrial (PGS1, Q32NB8); Phosphatidylglycerophosphatase and protein-tyrosine phosphatase 1 (PTPMT1, Q8WUK0); Cardiolipin synthase (CRLS1, Q9UJA2); Glycerol-3-phosphate acyltransferase

Genes in the diagram
GPAM

Metabolites
Coenzyme A; Cytidine monophosphate; Cytidine triphosphate; Dihydroxyacetone phosphate; Glycerol 3-phosphate; Hydrogen Ion; Isotetradecanoyl-CoA; LysoPA(i-14:0/0:0); NAD; NADH; Pentadecanoyl-CoA; PG(16:0/16:0); Phosphate; Pyrophosphate; Water

References
PMID 16678169, PMID 21173190, PMID 22409430, PMID 16460752, PMID 24549054, PMID 7772607, PMID 14702039, PMID 17974005